One subsystem of Saccharomyces cerevisiae S288c (matthiaskoenig/cy3sbml), a genome-scale metabolic model of Saccharomyces cerevisiae S288C: 6 reactions and 4 genes.
The model file names no subsystems; reactions are grouped by the subsystem or pathway that their identifiers have in BiGG, VMH, KEGG or MetaCyc, so a group may be only a fragment of its pathway.

reaction | equation | compartment | EC | gene rule | PMID
R fatty acyl CoA synthase-n C80CoA- lumped - reaction | Acetyl-CoA + 3 Malonyl-CoA + 6 NADPH + 9 H+ → 3 H2O + 3 CO2 + Octanoyl-CoA (n-C8:0CoA) + 6 NADP+ + 3 CoA | cytosol | 2.3.1.86 | FAS1 and FAS2 and ACB1 and ACC1 | -
R fatty acyl CoA synthase-n - C100CoA | Malonyl-CoA + 2 NADPH + 3 H+ + Octanoyl-CoA (n-C8:0CoA) → H2O + CO2 + 2 NADP+ + CoA + Decanoyl-CoA (n-C10:0CoA) | cytosol | 2.3.1.86 | FAS1 and FAS2 and ACB1 and ACC1 | -
R fatty acyl CoA synthase-n - C120CoA | Malonyl-CoA + 2 NADPH + 3 H+ + Decanoyl-CoA (n-C10:0CoA) → H2O + CO2 + Dodecanoyl-CoA (n-C12:0CoA) + 2 NADP+ + CoA | cytosol | 2.3.1.86 | ACC1 and ACB1 and FAS2 and FAS1 | -
R fatty acyl CoA synthase-n - C140CoA | Malonyl-CoA + 2 NADPH + 3 H+ + Dodecanoyl-CoA (n-C12:0CoA) → Tetradecanoyl-CoA (n-C14:0CoA) + H2O + 2 NADP+ + CoA + CO2 | cytosol | 2.3.1.86 | ACC1 and ACB1 and FAS2 and FAS1 | -
R fatty acyl CoA synthase-n - C160CoA | Tetradecanoyl-CoA (n-C14:0CoA) + Malonyl-CoA + 2 NADPH + 3 H+ → H2O + CO2 + Palmitoyl-CoA (n-C16:0CoA) + 2 NADP+ + CoA | cytosol | 2.3.1.86 | FAS1 and FAS2 and ACB1 and ACC1 | -
R fatty acyl CoA synthase-n - C180CoA | Malonyl-CoA + 2 NADPH + 3 H+ + Palmitoyl-CoA (n-C16:0CoA) → H2O + CO2 + 2 NADP+ + CoA + Stearoyl-CoA (n-C18:0CoA) | cytosol | 2.3.1.86 | ACC1 and ACB1 and FAS2 and FAS1 | -

Genes: FAS1, FAS2, ACB1, ACC1

Subsystem: Fatty acid elongation